Gut microbiome atlas model msp_0745, a genome-scale metabolic model of Lachnospiraceae bacterium UBA7096 (metagenomic species pangenome msp_0745): subsystems with one or two reactions
The model file names no subsystems; reactions are grouped by the subsystem or pathway that their identifiers have in BiGG, VMH, KEGG or MetaCyc, so a group may be only a fragment of its pathway.

(aminomethyl)phosphonate degradation
- H2O + PPi -> 2 Phosphate + 2 H+ in the cytosol. Pyrophosphate phosphohydrolase (EC 3.6.1.1), no gene assigned.

Taurine and hypotaurine metabolism
- Phosphate + Acetyl-CoA + H+ <-> CoA + Acetylphosphate in the cytosol. Acetyl-CoA:orthophosphate acetyltransferase (EC 2.3.1.8), no gene assigned.
- ADP + Acetylphosphate -> ATP + Acetate + H+ in the cytosol. ATP:acetate phosphotransferase (EC 2.7.2.1, 2.7.2.15), no gene assigned.

superoxide radicals degradation
- 2 O2- -> O2 + H2O2 in the cytosol. Superoxide:superoxide oxidoreductase (EC 1.15.1.1), no gene assigned.

D-Alanine metabolism
- L-Alanine <-> D-Alanine in the cytosol. L-Alanine racemase (EC 5.1.1.1), no gene assigned.
- ATP + 2 D-Alanine -> ADP + Phosphate + H+ + Ala-Ala in the cytosol. D-AlanineD-Alanine ligase (ADP-forming) (EC 6.3.2.4), no gene assigned.

Synthesis and degradation of ketone bodies
- HMG-CoA <-> Acetyl-CoA + Acetoacetate in the cytosol. (S)-3-Hydroxy-3-methylglutaryl-CoA acetoacetate-lyase (EC 4.1.3.4), no gene assigned.
- Succinyl-CoA + Acetoacetate <-> Succinate + Acetoacetyl-CoA in the cytosol. Succinyl-CoA:3-oxo-acid CoA-transferase (EC 2.8.3.5), no gene assigned.

Lysine degradation
- L-Lysine + H+ -> CO2 + Cadaverine in the cytosol. L-Lysine carboxy-lyase (EC 4.1.1.18), no gene assigned.
- Glycine + 4-Trimethylammoniobutanal <-> 3-Hydroxy-N6,N6,N6-trimethyl-L-lysine in the cytosol. 5,10-Methylenetetrahydrofolate:glycine hydroxymethyltransferase (EC 2.1.2.1, 4.1.2.-), no gene assigned.

S-methyl-5-thio-alpha-D-ribose 1-phosphate degradation II
- MTTL + O-Acetyl-L-homoserine -> Acetate + L-Methionine + H+ in the cytosol. O-Acetyl-L-homoserine acetate-lyase (adding methanethiol) (EC 2.5.1.49, 4.2.99.10), no gene assigned.

Carbon fixation in photosynthetic organisms
- D-fructose-6-phosphate + Glyceraldehyde3-phosphate <-> D-Xylulose5-phosphate + D-Erythrose4-phosphate in the cytosol. D-Fructose 6-phosphate:D-glyceraldehyde-3-phosphate glycolaldehyde (EC 2.2.1.1), no gene assigned.
- Sedoheptulose 1,7-bisphosphate <-> Glycerone-phosphate + D-Erythrose4-phosphate in the cytosol. Sedoheptulose 1,7-bisphosphate D-glyceraldehyde-3-phosphate-lyase (EC 4.1.2.13), no gene assigned.

Biotin metabolism
- PPi + Biotinyl-5-AMP -> ATP + H+ + BIOT in the cytosol. Biotin:CoA ligase (AMP-forming) (EC 6.2.1.11, 6.3.4.9, 6.3.4.10, 6.3.4.11, 6.3.4.15), no gene assigned.
- Biotinyl-5-AMP + Apo-[carboxylase] -> AMP + Holo-[carboxylase] in the cytosol. Biotinyl-5'-AMP:apo-[carboxylase] ligase (AMP-forming) (EC 6.3.4.9, 6.3.4.10, 6.3.4.11, 6.3.4.15), no gene assigned.

Fatty acid elongation
- CoA + 3-Oxohexanoyl-CoA -> Acetyl-CoA + Butyryl-CoA in the cytosol. Acetyl-CoA:acetyl-CoA C-acetyltransferase (EC 2.3.1.9, 2.3.1.16), no gene assigned.

Inositol phosphate metabolism
- H2O + Inositol 1-phosphate -> Phosphate + H+ + L-Inositol in the cytosol. myo-Inositol 1-phosphate phosphahydrolase (EC 3.1.3.25), no gene assigned.
- H2O + Inositol 4-phosphate -> Phosphate + H+ + L-Inositol in the cytosol. myo-Inositol 4-phosphate phosphahydrolase (EC 3.1.3.25), no gene assigned.

Toluene degradation
- H2O + NAD + p-Hydroxybenzaldehyde -> NADH + 2 H+ + 4-Hydroxybenzoate in the cytosol. 4-hydroxybenzaldehyde:NAD+ oxidoreductase (EC 1.2.1.28, 1.2.1.64, 1.2.1.67), no gene assigned.

Pentose and glucuronate interconversions
- D-Altronate -> H2O + 2-keto-3-deoxygluconate in the cytosol. D-Altronate hydro-lyase (EC 4.2.1.7), no gene assigned.
- ATP + D-Lyxulose -> ADP + D-Xylulose5-phosphate in the cytosol. ATP:D-xylulose 5-phosphotransferase (EC 2.7.1.17), no gene assigned.

sedoheptulose bisphosphate bypass
- ATP + Sedoheptulose7-phosphate -> ADP + Sedoheptulose 1,7-bisphosphate in the cytosol. ATP:Sedoheptulose 7-phosphate 1-phosphotransferase (EC 2.7.1.11), no gene assigned.

L-lysine biosynthesis I
- Pyruvate + L-Aspartate4-semialdehyde -> 2 H2O + H+ + Dihydrodipicolinate in the cytosol. L-Aspartate-4-semialdehyde hydro-lyase (adding pyruvate and (EC 4.2.1.52), no gene assigned.

methylglyoxal degradation VI
- NADH + H+ + D-Lactaldehyde -> NAD + (R)-1,2-Propanediol in the cytosol. (R)-Propane-1,2-diol:NAD+ oxidoreductase (EC 1.1.1.77), no gene assigned.

superpathway of seleno-compound metabolism
- O-Acetyl-L-serine + Selenide <-> Acetate + H+ + Selenocysteine in the cytosol. O3-Acetyl-L-serine acetate-lyase (adding hydrogen sulfide) (EC 2.5.1.47), no gene assigned.

D-Arginine and D-ornithine metabolism
- H2O + NADP + 2,4-Diaminopentanoate <-> NADPH + NH3 + H+ + 2-Amino-4-oxopentanoate in the cytosol. D-threo-2,4-diaminopentanoate:NADP+ oxidoreductase(phosphorylating) (EC 1.2.1.12, 1.4.1.12), no gene assigned.

Tyrosine metabolism
- NADH + H+ + 3,4-Dihydroxymandelaldehyde -> NAD + 3,4-Dihydroxyphenylethyleneglycol in the cytosol. 3,4-Dihydroxyphenylethyleneglycol:NAD+ oxidoreductase (EC 1.1.1.1), no gene assigned.

Selenocompound metabolism
- H2O + Selenocystathionine -> NH3 + Pyruvate + Selenohomocysteine in the cytosol. Selenocystathionine L-homocysteine-lyase (deaminating) (EC 4.4.1.8), no gene assigned.

Chlorocyclohexane and chlorobenzene degradation
- H2O + Chloroacetic acid <-> H+ + Cl- + Glycolate in the cytosol. Chloroacetic acid halidohydrolase (EC 3.8.1.2, 3.8.1.3), no gene assigned.

Styrene degradation
- Acetate + Lactoyl-CoA <-> Acetyl-CoA + L-Lactate in the cytosol. rxn03798 (EC 2.8.3.1), no gene assigned.

acetyl-CoA fermentation to butanoate II
- NADPH + H+ + Acetoacetyl-CoA -> NADP + 3-Hydroxybutanoyl-CoA in the cytosol. (S)-3-Hydroxybutanoyl-CoA:NADP+ oxidoreductase (EC 1.1.1.157), no gene assigned.

Lipopolysaccharide biosynthesis
- ATP + D-Glycero-D-manno-heptose1-phosphate <-> PPi + ADP-D-glycero-D-manno-heptose in the cytosol. D-glycero-D-manno-hepose 1-phosphate adenyltransferase (EC 2.7.-.-, 2.7.7.-), no gene assigned.
- ATP + D-Glycero-D-manno-heptose7-phosphate -> ADP + D-Glycero-D-manno-heptose1-7-bisphosphate in the cytosol. D-glycero-D-manno-heptose 7-phosphate kinase (EC 2.7.-.-, 2.7.1.-), no gene assigned.

Phenylpropanoid biosynthesis
- S-Adenosyl-L-methionine + 5-Hydroxyferuloyl-CoA <-> S-Adenosyl-homocysteine + H+ + Sinapoyl-CoA in the cytosol. S-adenosyl-L-methionine:caffeoyl-CoA 3-O-methyltransferase (EC 2.1.1.104), no gene assigned.

Biosynthesis of ansamycins
- ribose-5-phosphate + Aminofructose 6-phosphate -> Sedoheptulose7-phosphate + Iminoerythrose 4-phosphate in the cytosol. sedoheptulose-7-phosphate:D-glyceraldehyde-3-phosphate (EC 2.2.1.1), no gene assigned.

Naphthalene degradation
- NADH + H+ + 1-Naphthaldehyde -> NAD + 1-Naphthalenemethanol in the cytosol. alcohol:NAD+ oxidoreductase (EC 1.1.1.1), no gene assigned.
- NADH + H+ + 2-Naphthaldehyde -> NAD + (2-Naphthyl)methanol in the cytosol. alcohol:NAD+ oxidoreductase (EC 1.1.1.1), no gene assigned.

adenosylcobalamin biosynthesis II (aerobic)
- S-Adenosyl-homocysteine + H+ + Precorrin 2 -> S-Adenosyl-L-methionine + Precorrin 1 in the cytosol. S-adenosyl-L-methionine:precorrin-1 C-methyltransferase (EC 2.1.1.107), no gene assigned.
- S-Adenosyl-homocysteine + H+ + Precorrin 1 -> S-Adenosyl-L-methionine + UroporphyrinogenIII in the cytosol. S-adenosyl-L-methionine:uroporphyrinogen-III C-methyltransferase (EC 2.1.1.107), no gene assigned.

N-Glycan biosynthesis
- GDP-mannose + Dolichyl phosphate <-> GDP + Dolichyl phosphate D-mannose in the cytosol. GDPmannose:dolichyl-phosphate O-beta-D-mannosyltransferase (EC 2.4.1.83), no gene assigned.

Ether lipid metabolism
- Acyl-CoA + 1-Alkyl-sn-glycero-3-phosphate -> CoA + 2-Acyl-1-alkyl-sn-glycero-3-phosphate in the cytosol. Acetyl-CoA:1-alkyl-sn-glycero-3-phosphate 2-O-acetyltransferase (EC 2.3.1.51), no gene assigned.

UREA CYCLE
- 2 ATP + NH3 + H2CO3 -> 2 ADP + Phosphate + H+ + Carbamoylphosphate in the cytosol. rxn07456 (EC 6.3.5.5), no gene assigned.

vancomycin resistance I
- H2O + Ala-Ala <-> 2 D-Alanine in the cytosol. D-Ala-D-Ala dipeptidase (EC 3.4.13.22, 3.4.17.14), no gene assigned.

Ascorbate and aldarate metabolism
- H2O + L-Galactose 1-phosphate -> Phosphate + H+ + L-Galactose in the cytosol. rxn07489 (EC 3.1.3.-), no gene assigned.
- NAD + L-Galactose <-> NADH + H+ + L-Galactono-1,4-lactone in the cytosol. rxn07490 (EC 1.1.1.122), no gene assigned.

Biosynthesis of unsaturated fatty acids
- NADPH + H+ + 3-Oxostearoyl-CoA -> NADP + 3-Hydroxystearoyl-CoA in the cytosol. rxn07573 (EC 1.1.1.-), no gene assigned.

superpathway of fatty acid biosynthesis II (plant)
- NADH + H+ + (2E)-Hexadecenoyl-[acp] -> NAD + Palmitoyl-ACP in the cytosol. enoyl-[acyl-carrier-protein] reductase (NADH) (n-C16:0) (EC 1.3.1.9), no gene assigned.

superpathway of branched chain amino acid biosynthesis
- NADPH + H+ + 2-Aceto-2-hydroxybutanoate -> NADP + 2,3-Dihydroxy-3-methylvalerate in the cytosol. ketol-acid reductoisomerase (2-Acetolactate) (EC 1.1.1.86), no gene assigned.

spermine and spermidine degradation I
- Acetyl-CoA + Spermidine -> CoA + H+ + N1-Acetylspermidine in the cytosol. Spermidine acetyltransferase (EC 2.3.1.57), no gene assigned.

superpathway of phospholipid biosynthesis I (bacteria)
- Glycerol-3-phosphate + strcoa -> CoA + 1-octadecanoyl-sn-glycerol 3-phosphate in the cytosol. stearoyl-glycerol-3-phosphate O-acyltransferase (EC 2.3.1.15), no gene assigned.

fructoselysine and psicoselysine degradation
- ATP + fructoselysine -> ADP + Fructoselysine 6-phosphate in the cytosol. rxn11510 (EC 2.7.1.-), no gene assigned.

Phosphonate and phosphinate metabolism
- Acetyl-CoA + Demethylphosphinothricin <-> CoA + N-Adpt in the cytosol. acetyl-CoA:demethylphosphinothricin N-acetyltransferase (EC 2.3.1.-, 2.3.1.183), no gene assigned.

Chloroalkane and chloroalkene degradation
- NAD + trans-3-Chloro-2-propene-1-ol <-> NADH + H+ + 3-Chloroallyl aldehyde in the cytosol. trans-3-Chloro-2-propene-1-ol:NAD+ oxidoreductase (EC 1.1.1.1), no gene assigned.
- NAD + cis-3-Chloro-2-propene-1-ol <-> NADH + H+ + cis-3-Chloroallyl aldehyde in the cytosol. cis-3-Chloro-2-propene-1-ol:NAD+ oxidoreductase (EC 1.1.1.1), no gene assigned.

ATP biosynthesis
- ADP [cytosol] + Phosphate [cytosol] + 4 H+ [extracellularC] -> H2O [cytosol] + ATP [cytosol] + 3 H+ [cytosol]. ATP synthase (four protons for one ATP) (periplasm) (EC 3.6.3.14, 7.1.2.2), no gene assigned.

L-leucine degradation I
- ADP + Phosphate + Isovaleryl-CoA -> ATP + CoA + Isovaleric acid in the cytosol. 4-Methyl-2-oxopentanoate:NAD+ oxidoreductase (EC 1.2.1.25), no gene assigned.